One subsystem of SRR9222262.asm1 (Gibbons-Lab/2021_microbiome_course_data), a genome-scale metabolic model of an organism or community that the file does not name: 17 reactions and 26 genes.
The model file names no subsystems; reactions are grouped by the subsystem or pathway that their identifiers have in BiGG, VMH, KEGG or MetaCyc, so a group may be only a fragment of its pathway.

1. Aminopropanol dehydrogenase reversible, EC 1.1.1.75, 2.3.1.37
   Aminoacetone + H+ + NADH <-> 1-Aminopropan-2-ol + NAD+  (cytosol)

2. Aspartate kinase, EC 2.7.2.4
   L-Aspartate + ATP <-> 4-Phospho-L-aspartate + ADP  (cytosol)
   Genes: k141_14_127 or k141_21_11 or k141_33_47

3. Aspartate-semialdehyde dehydrogenase, EC 1.2.1.11
   L-Aspartate 4-semialdehyde + NADP+ + Phosphate <-> 4-Phospho-L-aspartate + H+ + NADPH  (cytosol)
   Genes: k141_24_40

4. L-allo-threonine dehydrogenase, EC 1.1.1.381
   L-Allo-threonine + NADP+ <-> L-2-Amino-3-oxobutanoate + H+ + NADPH  (cytosol)
   Genes: k141_55_10

5. Homoserine dehydrogenase (NADPH), EC 1.1.1.3
   L-Homoserine + NADP+ <-> L-Aspartate 4-semialdehyde + H+ + NADPH  (cytosol)
   Genes: k141_14_127

6. Dihydrodipicolinate synthase
   L-Aspartate 4-semialdehyde + Pyruvate -> 2,3-Dihydrodipicolinate + 2 H2O + H+  (cytosol)
   Genes: k141_74_496

7. Dihydrodipicolinate reductase (NADPH), EC 1.3.1.26
   2,3-Dihydrodipicolinate + H+ + NADPH -> NADP+ + 2,3,4,5-Tetrahydrodipicolinate  (cytosol)
   Genes: k141_43_11

8. Tetrahydrodipicolinate succinylase, EC 2.3.1.117
   H2O + Succinyl-CoA + 2,3,4,5-Tetrahydrodipicolinate -> CoA + N-Succinyl-2-L-amino-6-oxoheptanedioate  (cytosol)
   Genes: k141_29_7 or k141_32_48

9. Succinyldiaminopimelate transaminase, EC 2.6.1.17
   2-Oxoglutarate + N-Succinyl-LL-2,6-diaminoheptanedioate <-> L-Glutamate + N-Succinyl-2-L-amino-6-oxoheptanedioate  (cytosol)
   Genes: k141_14_198 or k141_30_42 or k141_32_85 or k141_39_42 or k141_39_43 or k141_53_97 or k141_76_20 or k141_78_51

10. Phospho-L-threonine phosphatase (periplasmic), EC 3.1.3
   H2O + L-Threonine O-3-phosphate -> Phosphate + L-Threonine  (periplasm)
   Genes: k141_24_87

11. Succinyl-diaminopimelate desuccinylase, EC 3.5.1.18
   H2O + N-Succinyl-LL-2,6-diaminoheptanedioate -> LL-2,6-Diaminoheptanedioate + Succinate  (cytosol)
   Genes: k141_74_263

12. Diaminopimelate epimerase, EC 5.1.1.7
   LL-2,6-Diaminoheptanedioate <-> Meso-2,6-Diaminoheptanedioate  (cytosol)
   Genes: k141_14_199

13. Diaminopimelate decarboxylase, EC 4.1.1.20
   Meso-2,6-Diaminoheptanedioate + H+ -> CO2 + L-Lysine  (cytosol)
   Genes: k141_21_157 or k141_33_46

14. Lysine decarboxylase, EC 4.1.1.18
   H+ + L-Lysine -> 1,5-Diaminopentane + CO2  (cytosol)
   Genes: k141_67_24

15. L-allo-Threonine Aldolase
   L-Allo-threonine -> Acetaldehyde + Glycine  (cytosol)
   Genes: k141_59_83 or k141_78_75

16. Threonine synthase, EC 4.2.3.1
   H2O + O-Phospho-L-homoserine -> Phosphate + L-Threonine  (cytosol)
   Genes: k141_14_125

17. Threonine aldolase, EC 4.1.2.48, 4.1.2.5
   L-Threonine -> Acetaldehyde + Glycine  (cytosol)
   Genes: k141_59_83 or k141_78_75

Genes: k141_24_40, k141_14_127, k141_21_11, k141_33_47, k141_55_10, k141_21_157, k141_33_46, k141_14_199, k141_43_11, k141_74_496, k141_67_24, k141_24_87, k141_74_263, k141_14_198, k141_30_42, k141_32_85, k141_39_42, k141_39_43, k141_53_97, k141_76_20, k141_78_51, k141_29_7, k141_32_48, k141_59_83, k141_78_75, k141_14_125

Subsystem: Threonine and Lysine Metabolism